# RNA polymerase - Wolbachia endosymbiont of Corcyra cephalonica
KEGG pathway wee03020
Organism: Wolbachia endosymbiont of Corcyra cephalonica (Prokaryotes > Bacteria > Alphaproteobacteria > Wolbachia)
Projected from a reference pathway through KEGG orthologs, so not all of it need apply to this organism.
Class: Genetic Information Processing > Transcription

## Genes
  LOK48_04725: DNA-directed RNA polymerase subunit beta/beta' [K13797; EC 2.7.7.6]
  LOK48_01610: DNA-directed RNA polymerase subunit alpha [K03040; EC 2.7.7.6]
  rpoZ (LOK48_05345): DNA-directed RNA polymerase subunit omega [K03060; EC 2.7.7.6]
